EcanceriGB1 (maureencarey/paradigm): Glycine and Serine Metabolism
Organism: an organism or community that the file does not name
4 reactions and 1 gene.
The model file names no subsystems; reactions are grouped by the subsystem or pathway that their identifiers have in BiGG, VMH, KEGG or MetaCyc, so a group may be only a fragment of its pathway.

1. Phosphoglycerate dehydrogenase, EC 1.1.1.95
   3-Phospho-D-glycerate + NAD+ → 3-Phosphohydroxypyruvate + H+ + NADH  (cytoplasm)

2. Phosphoserine transaminase, EC 2.6.1.52
   3-Phosphohydroxypyruvate + L-Glutamate → 2-Oxoglutarate + O-Phospho-L-serine  (cytoplasm)

3. Phosphoserine phosphatase (L-serine), EC 3.1.3.3
   H2O + O-Phospho-L-serine → Phosphate + L-Serine  (cytoplasm)

4. Glycine hydroxymethyltransferase, reversible, EC 2.1.2.1
   L-Serine + 5,6,7,8-Tetrahydrofolate → Glycine + H2O + 5,10-Methylenetetrahydrofolate  (cytoplasm)
   Genes: ECANGB1_1839-t39_1-p1